GCF_964243945.1 (pascalaldo/bigg_models_data): Valine, leucine and isoleucine degradation
Organism: an organism or community that the file does not name
3 reactions and 3 genes.
The model file names no subsystems; reactions are grouped by the subsystem or pathway that their identifiers have in BiGG, VMH, KEGG or MetaCyc, so a group may be only a fragment of its pathway.

- Trans-2-Methylbut-2-enoyl-CoA + H2O -> (S)-3-Hydroxy-2-methylbutyryl-CoA in the cytosol. 2 Methylprop 2 enoyl CoA  2 Methylbut 2 enoyl CoA (EC 4.2.1.17), encoded by CLOINNGCF_964243945_11825. Rhea 31119, 31120; KEGG R04204; MetaNetX MNXR97894.
- (S)-3-Hydroxy-2-methylbutyryl-CoA + NAD+ <-> 2-Methyl-3-acetoacetyl-CoA + H+ + NADH in the cytosol. 3 hydroxyacyl CoA dehydrogenase  2 Methylacetoacetyl CoA (EC 1.1.1.178, 1.1.1.35), encoded by CLOINNGCF_964243945_08200. Rhea 13281, 13282; KEGG R04203; MetaNetX MNXR100550.
- 2-Methyl-3-acetoacetyl-CoA + CoA -> Acetyl-CoA + Propanoyl-CoA in the cytosol. 2-Methylacetyl-CoA thiolase (EC 2.3.1.16, 2.3.1.9), encoded by CLOINNGCF_964243945_11800. Rhea 30719, 30720; KEGG R00927; MetaNetX MNXR95195.

Genes: CLOINNGCF_964243945_11825, CLOINNGCF_964243945_08200, CLOINNGCF_964243945_11800